Glycine, serine and threonine metabolism in an organism or community that the file does not name
Subsystem of Bacteroides_52 (cgj-tang/MAMBO_MCMC_run), a genome-scale metabolic model of an organism or community that the file does not name. It holds 22 reactions and 23 genes.
The model file names no subsystems; reactions are grouped by the subsystem or pathway that their identifiers have in BiGG, VMH, KEGG or MetaCyc, so a group may be only a fragment of its pathway.

reaction | equation | compartment | EC | gene rule | PMID
rxn01302_c0: L-Homoserine:NADP+ oxidoreductase | NADP + L-Homoserine ⇌ NADPH + H+ + L-Aspartate4-semialdehyde | cytosol_0 | 1.1.1.3 | kb|g.3043.peg.410 | -
rxn01301_c0: L-Homoserine:NAD+ oxidoreductase | NAD + L-Homoserine ⇌ NADH + H+ + L-Aspartate4-semialdehyde | cytosol_0 | 1.1.1.3 | kb|g.3043.peg.410 | -
rxn01011_c0: D-Glycerate:NADP+ 2-oxidoreductase | NAD + Glycerate ⇌ NADH + H+ + Hydroxypyruvate | cytosol_0 | 1.1.1.26, 1.1.1.29, 1.1.1.81 | kb|g.3043.peg.1079 | -
rxn01013_c0: D-Glycerate:NADP+ 2-oxidoreductase | NADP + Glycerate ⇌ NADPH + H+ + Hydroxypyruvate | cytosol_0 | 1.1.1.79, 1.1.1.81 | kb|g.3043.peg.1079 | -
rxn01069_c0: O-Phospho-L-homoserine phospho-lyase (adding water) | H2O + O-Phospho-L-homoserine → Phosphate + H+ + L-Threonine | cytosol_0 | 4.2.3.1, 4.2.99.2 | kb|g.3043.peg.505 | -
rxn00541_c0: L-Threonine acetaldehyde-lyase | L-Threonine ⇌ Glycine + Acetaldehyde | cytosol_0 | 4.1.2.5 | kb|g.3043.peg.1241 | -
rxn06377_c0: glycine:lipoylprotein oxidoreductase (decarboxylating and | Glycine + H+ + Lipoylprotein → CO2 + S-Aminomethyldihydrolipoylprotein | cytosol_0 | 1.4.4.2 | kb|g.3043.peg.3178 | -
rxn06600_c0: S-aminomethyldihydrolipoylprotein:(6S)-tetrahydrofolate | Tetrahydrofolate + S-Aminomethyldihydrolipoylprotein → NH3 + 5-10-Methylenetetrahydrofolate + Dihydrolipolprotein | cytosol_0 | 2.1.2.10 | (kb|g.3043.peg.2513) and (kb|g.3043.peg.437) | -
rxn00692_c0: 5,10-Methylenetetrahydrofolate:glycine hydroxymethyltransferase | H2O + Glycine + 5-10-Methylenetetrahydrofolate ⇌ L-Serine + Tetrahydrofolate | cytosol_0 | 2.1.2.1 | kb|g.3043.peg.666 | -
rxn01964_c0: L-Serine hydro-lyase (adding indoleglycerol-phosphate) | L-Serine + Indoleglycerol phosphate → H2O + L-Tryptophan + Glyceraldehyde3-phosphate | cytosol_0 | 4.2.1.20 | (kb|g.3043.peg.3226) and (kb|g.3043.peg.3024) | -
rxn00165_c0: L-serine ammonia-lyase | L-Serine → NH3 + Pyruvate | cytosol_0 | 4.2.1.13, 4.3.1.17, 4.3.1.19 | (kb|g.3043.peg.523) and (kb|g.3043.peg.523) | -
rxn06493_c0: dihydrolipoylprotein:NAD+ oxidoreductase | NAD + Dihydrolipolprotein ⇌ NADH + H+ + Lipoylprotein | cytosol_0 | 1.8.1.4 | (kb|g.3043.peg.1885) or ((kb|g.3043.peg.2513) and unknown genes or ((kb|g.3043.peg.2513) and (kb|g.3043.peg.3178)) | -
rxn00274_c0: Succinyl-CoA:glycine C-succinyl-transferase(decarboxylating) | Acetyl-CoA + Glycine ⇌ CoA + L-2-Amino-acetoacetate | cytosol_0 | 2.3.1.29 | kb|g.3043.peg.1104 | -
rxn01068_c0: L-Threonine:NAD+ oxidoreductase | NAD + L-Threonine ⇌ NADH + H+ + L-2-Amino-acetoacetate | cytosol_0 | 1.1.1.103 | kb|g.3043.peg.1668 | -
rxn00737_c0: L-threonine ammonia-lyase | L-Threonine → NH3 + 2-Oxobutyrate | cytosol_0 | 4.3.1.19 | kb|g.3043.peg.916 | -
rxn02914_c0: 3-Phosphoserine:2-oxoglutarate aminotransferase | 2-Oxoglutarate + phosphoserine ⇌ L-Glutamate + 3-Phosphonooxypyruvate | cytosol_0 | 2.6.1.52 | kb|g.3043.peg.1352 | -
rxn01101_c0: 3-Phospho-D-glycerate:NAD+ 2-oxidoreductase | NAD + 3-Phosphoglycerate ⇌ NADH + H+ + 3-Phosphonooxypyruvate | cytosol_0 | 1.1.1.95 | (kb|g.3043.peg.1549) or (kb|g.3043.peg.488) | -
rxn00337_c0: ATP:L-aspartate 4-phosphotransferase | ATP + L-Aspartate + H+ ⇌ ADP + 4-Phospho-L-aspartate | cytosol_0 | 2.7.2.4 | (kb|g.3043.peg.410) or (kb|g.3043.peg.2994) or (kb|g.3043.peg.382) | -
rxn01643_c0: L-Aspartate-4-semialdehyde:NADP+ oxidoreductase (phosphorylating) | NADPH + 4-Phospho-L-aspartate → NADP + Phosphate + L-Aspartate4-semialdehyde | cytosol_0 | 1.2.1.11 | kb|g.3043.peg.1315 | -
rxn01102_c0: ATP:(R)-glycerate 3-phosphotransferase | ATP + Glycerate ⇌ ADP + 3-Phosphoglycerate | cytosol_0 | 2.7.1.31 | kb|g.3043.peg.2529 | -
rxn00420_c0: L-O-Phosphoserine phosphohydrolase | H2O + phosphoserine → Phosphate + L-Serine + H+ | cytosol_0 | 3.1.3.3 | kb|g.3043.peg.185 | -
rxn02667_c0: 1 Aminopropan 2 ol NAD oxidoreductase | NAD + 1-Aminopropan-2-ol → NADH + H+ + Aminoacetone | cytosol_0 | 1.1.1.75 | unknown gene | -

Genes: kb|g.3043.peg.1241, kb|g.3043.peg.410, kb|g.3043.peg.1079, kb|g.3043.peg.1549, kb|g.3043.peg.488, kb|g.3043.peg.916, kb|g.3043.peg.3178, kb|g.3043.peg.505, kb|g.3043.peg.3226, kb|g.3043.peg.3024, kb|g.3043.peg.1352, kb|g.3043.peg.666, kb|g.3043.peg.523, kb|g.3043.peg.1104, kb|g.3043.peg.2994, kb|g.3043.peg.382, kb|g.3043.peg.2513, kb|g.3043.peg.437, kb|g.3043.peg.2529, kb|g.3043.peg.1315, kb|g.3043.peg.1885, kb|g.3043.peg.1668, kb|g.3043.peg.185